RNA polymerase - Chlamydia pneumoniae CWL029
KEGG pathway cpn03020
Organism: Chlamydia pneumoniae CWL029 (Prokaryotes > Bacteria > Chlamydiota > Chlamydia)
The steps and any description are KEGG's general ones. This genome's genes are matched to them by orthology.
Class: Genetic Information Processing > Transcription

Genes:
rpoB (CPn_0081): RNA Polymerase Beta [K03043; EC 2.7.7.6]
rpoC (CPn_0082): RNA Polymerase Beta' [K03046; EC 2.7.7.6]
rpoA (CPn_0626): RNA Polymerase Alpha [K03040; EC 2.7.7.6]
